HepG2model_modified (SysBioChalmers/EnzymeConstrained_humanModels): Vitamin D metabolism
Organism: an organism or community that the file does not name
22 reactions and 4 genes.

1. HMR 2114
   provitamin D3 => vitamin D3  (cytosol)

2. HMR_2117, EC 1.14.13.-
   H+ + NADPH + O2 + vitamin D3 => calcidiol + H2O + NADP+  (mitochondria)
   Genes: CYP27A1

3. HMR_2130, EC 1.14.13.-
   23s,25-dihydroxyvitamin D3 + H2O + NADP+ <=> calcidiol + H+ + NADPH + O2  (mitochondria)
   Genes: COQ6

4. HMR_2138, EC 1.14.13.126
   calcidiol + H+ + NADPH + O2 => (24R)-24,25-dihydroxycalciol + H2O + NADP+  (mitochondria)
   Genes: CYP24A1

5. HMR_2140, EC 1.14.13.126
   (24R)-24,25-dihydroxycalciol + H+ + NADH + O2 => calcitetrol + H2O + NAD+  (mitochondria)
   Genes: CYP24A1

6. HMR_2143, EC 1.14.13.-
   calcitetrol + NADPH + O2 => 24-oxo-1alpha,25-dihydroxyvitamin D3 + H+ + H2O + NADP+  (mitochondria)
   Genes: COQ6

7. HMR_2145, EC 1.14.13.-
   24-oxo-1alpha,25-dihydroxyvitamin D3 + H+ + NADPH + O2 => 24-oxo-1alpha,23,25-trihydroxyvitamin D3 + H2O + NADP+  (mitochondria)
   Genes: COQ6

8. HMR_8008
   calcidiol + H+ + NADPH + O2 => calcitriol + H2O + NADP+  (mitochondria)
   Genes: CYP27B1

9. HMR_2128, EC 1.14.13.126
   calcitriol + H+ + NADPH + O2 => calcitroic acid + H2O + NADP+  (mitochondria)
   Genes: CYP24A1

10. HMR_2129, EC 1.14.13.-
   calcidiol + H+ + NADPH + O2 => 23s,25-dihydroxyvitamin D3 + H2O + NADP+  (cytosol)
   Genes: COQ6

11. HMR_2131, EC 1.14.13.-
   23s,25-dihydroxyvitamin D3 + H+ + NADH + O2 => 23S,25,26-trihydroxyvitamin D3 + H2O + NAD+  (cytosol)
   Genes: COQ6

12. HMR_2133, EC 1.14.13.-
   23S,25,26-trihydroxyvitamin D3 + O2 => 25-hydroxyvitamin D3-26,23-lactol + H2O2  (cytosol)
   Genes: COQ6

13. HMR_2135, EC 1.14.13.-
   25-hydroxyvitamin D3-26,23-lactol + O2 => 25-hydroxyvitamin D3-26,23-lactone + H2O2  (cytosol)
   Genes: COQ6

14. HMR_2132, EC 1.14.13.-
   23s,25-dihydroxyvitamin D3 + H+ + NADH + O2 => 23S,25,26-trihydroxyvitamin D3 + H2O + NAD+  (mitochondria)
   Genes: COQ6

15. HMR_2134, EC 1.14.13.-
   23S,25,26-trihydroxyvitamin D3 + O2 => 25-hydroxyvitamin D3-26,23-lactol + H2O2  (mitochondria)
   Genes: COQ6

16. HMR_2136, EC 1.14.13.-
   25-hydroxyvitamin D3-26,23-lactol + O2 => 25-hydroxyvitamin D3-26,23-lactone + H2O2  (mitochondria)
   Genes: COQ6

17. HMR_2137, EC 1.14.13.126
   calcidiol + H+ + NADPH + O2 => (24R)-24,25-dihydroxycalciol + H2O + NADP+  (cytosol)
   Genes: CYP24A1

18. HMR_2139, EC 1.14.13.126
   (24R)-24,25-dihydroxycalciol + H+ + NADH + O2 => calcitetrol + H2O + NAD+  (cytosol)
   Genes: CYP24A1

19. HMR_2142, EC 1.14.13.-
   calcitetrol + NADPH + O2 => 24-oxo-1alpha,25-dihydroxyvitamin D3 + H+ + H2O + NADP+  (cytosol)
   Genes: COQ6

20. HMR_2144, EC 1.14.13.-
   24-oxo-1alpha,25-dihydroxyvitamin D3 + H+ + NADPH + O2 => 24-oxo-1alpha,23,25-trihydroxyvitamin D3 + H2O + NADP+  (cytosol)
   Genes: COQ6

21. HMR_7996, EC 1.14.13.15
   H+ + NADPH + O2 + vitamin D2 => 25-hydroxyvitamin D2 + H2O + NADP+  (mitochondria)
   Genes: CYP27A1

22. HMR_7999, EC 1.14.13.126
   25-hydroxyvitamin D2 + H+ + NADPH + O2 => 24R,25-dihyoxyvitamin D2 + H2O + NADP+  (mitochondria)
   Genes: CYP24A1